ecModel_batch (SysBioChalmers/EnzymeConstrained_humanModels): Arachidonic acid metabolism (part 2 of 3)
Organism: Homo sapiens
546 reactions and 49 genes.

- pmet_HMR_1065 [cytosol] + 4.6296e-05 prot_Q5K4L6 [extracellular] => 9,10-epoxy-(6Z,12Z)-octadecadienoic acid [cytosol] + acetyl-CoA [cytosol] + AMP [cytosol] + H2O2 [cytosol] + NADH [cytosol] + PPi [cytosol]. (No14), encoded by SLC27A3.
- pmet_HMR_1065 [cytosol] + 4.6296e-05 prot_Q4L235 [extracellular] => 9,10-epoxy-(6Z,12Z)-octadecadienoic acid [cytosol] + acetyl-CoA [cytosol] + AMP [cytosol] + H2O2 [cytosol] + NADH [cytosol] + PPi [cytosol]. (No15), encoded by AASDH.
- 12.8601 prot_Q15067 [extracellular] + pmet_HMR_1065 [cytosol] => 9,10-epoxy-(6Z,12Z)-octadecadienoic acid [cytosol] + acetyl-CoA [cytosol] + AMP [cytosol] + H2O2 [cytosol] + NADH [cytosol] + PPi [cytosol]. (No16), encoded by ACOX1.
- pmet_HMR_1065 [cytosol] + 4.6296e-05 prot_Q96CM8 [extracellular] => 9,10-epoxy-(6Z,12Z)-octadecadienoic acid [cytosol] + acetyl-CoA [cytosol] + AMP [cytosol] + H2O2 [cytosol] + NADH [cytosol] + PPi [cytosol]. (No17), encoded by ACSF2.
- pmet_HMR_1065 [cytosol] + 4.6296e-05 prot_Q6P1M0 [extracellular] => 9,10-epoxy-(6Z,12Z)-octadecadienoic acid [cytosol] + acetyl-CoA [cytosol] + AMP [cytosol] + H2O2 [cytosol] + NADH [cytosol] + PPi [cytosol]. (No18), encoded by SLC27A4.
- 1.8769e-05 prot_P42765 [extracellular] + pmet_HMR_1065 [cytosol] => 9,10-epoxy-(6Z,12Z)-octadecadienoic acid [cytosol] + acetyl-CoA [cytosol] + AMP [cytosol] + H2O2 [cytosol] + NADH [cytosol] + PPi [cytosol]. (No19), encoded by ACAA2.
- pmet_HMR_1065 [cytosol] + 4.6296e-05 prot_Q4G176 [extracellular] => 9,10-epoxy-(6Z,12Z)-octadecadienoic acid [cytosol] + acetyl-CoA [cytosol] + AMP [cytosol] + H2O2 [cytosol] + NADH [cytosol] + PPi [cytosol]. (No20), encoded by ACSF3.
- 8.4175e-07 prot_Q86TX2 [extracellular] + pmet_HMR_1065 [cytosol] => 9,10-epoxy-(6Z,12Z)-octadecadienoic acid [cytosol] + acetyl-CoA [cytosol] + AMP [cytosol] + H2O2 [cytosol] + NADH [cytosol] + PPi [cytosol]. (No21), encoded by ACOT1.
- pmet_HMR_1065 [cytosol] + 4.5612e-06 prot_Q9UHK6 [extracellular] => 9,10-epoxy-(6Z,12Z)-octadecadienoic acid [cytosol] + acetyl-CoA [cytosol] + AMP [cytosol] + H2O2 [cytosol] + NADH [cytosol] + PPi [cytosol]. (No22), encoded by AMACR.
- 2.1786e-05 prot_P20815 [extracellular] + pmet_HMR_0950 [cytosol] => 11,12-EET [cytosol] + H2O [cytosol] + NADP+ [cytosol]. (No2), encoded by CYP3A5.
- 1.177e-05 prot_P05181 [extracellular] + pmet_HMR_0950 [cytosol] => 11,12-EET [cytosol] + H2O [cytosol] + NADP+ [cytosol]. (No3), encoded by CYP2E1.
- 2.1786e-05 prot_P51589 [extracellular] + pmet_HMR_0950 [cytosol] => 11,12-EET [cytosol] + H2O [cytosol] + NADP+ [cytosol]. (No4), encoded by CYP2J2.
- 2.1786e-05 prot_Q16678 [extracellular] + pmet_HMR_0950 [cytosol] => 11,12-EET [cytosol] + H2O [cytosol] + NADP+ [cytosol]. (No5), encoded by CYP1B1.
- arachidonate + FADH2 + O2 => pmet_HMR_0951 in the cytosol. (arm), encoded by CYP2D6 or CYP3A5 or CYP2E1 or CYP2J2 or CYP1B1 or CYP3A7-CYP3A51P.
- 2.2694e-06 prot_P10635 [extracellular] + pmet_HMR_0951 [cytosol] => 11,12-EET [cytosol] + FAD [cytosol] + H2O [cytosol]. (No1), encoded by CYP2D6.
- 2.2694e-06 prot_P20815 [extracellular] + pmet_HMR_0951 [cytosol] => 11,12-EET [cytosol] + FAD [cytosol] + H2O [cytosol]. (No2), encoded by CYP3A5.
- 1.7147e-05 prot_P05181 [extracellular] + pmet_HMR_0951 [cytosol] => 11,12-EET [cytosol] + FAD [cytosol] + H2O [cytosol]. (No3), encoded by CYP2E1.
- 2.2694e-06 prot_P51589 [extracellular] + pmet_HMR_0951 [cytosol] => 11,12-EET [cytosol] + FAD [cytosol] + H2O [cytosol]. (No4), encoded by CYP2J2.
- 2.2694e-06 prot_Q16678 [extracellular] + pmet_HMR_0951 [cytosol] => 11,12-EET [cytosol] + FAD [cytosol] + H2O [cytosol]. (No5), encoded by CYP1B1.
- arachidonate + H+ + NADPH + O2 => pmet_HMR_0954 in the cytosol. (arm), encoded by CYP2D6 or CYP3A5 or CYP2E1 or CYP2J2 or CYP1B1.
- 2.1786e-05 prot_P10635 [extracellular] + pmet_HMR_0954 [cytosol] => 14,15-EET [cytosol] + H2O [cytosol] + NADP+ [cytosol]. (No1), encoded by CYP2D6.
- 14,15-EET + H2O => pmet_HMR_0957 in the cytosol. (arm), encoded by EPHX2 or EPHX1.
- 5.5556e-05 prot_P34913 [extracellular] + pmet_HMR_0957 [cytosol] => 14,15-DHET [cytosol]. (No1), encoded by EPHX2.
- 0.00020745 prot_P07099 [extracellular] + pmet_HMR_0957 [cytosol] => 14,15-DHET [cytosol]. (No2), encoded by EPHX1.
- 14,15-EET + ATP + CoA + H+ + 2 H2O + NAD+ + O2 => pmet_HMR_1068 in the cytosol. (arm), encoded by ACAA1 or HSD17B10 or HADHA or ACOX3 or ACOT7 or ACOT8 or ACOT2 or ECHS1 or SLC27A1 or HSD17B4 or HADHB or HADH or SLC27A2 or SLC27A3 or AASDH or ACOX1 or ACSF2 or SLC27A4 or ACAA2 or ACSF3 or ACOT1 or AMACR.
- 1.8769e-05 prot_P09110 [extracellular] + pmet_HMR_1068 [cytosol] => 12,13-epoxy-(6Z,9Z)-octadecadienoic acid [cytosol] + acetyl-CoA [cytosol] + AMP [cytosol] + H2O2 [cytosol] + NADH [cytosol] + PPi [cytosol]. (No1), encoded by ACAA1.
- 12,13-epoxy-(6Z,9Z)-octadecadienoic acid + ATP + CoA + 2 H2O + NAD+ + O2 => pmet_HMR_1069 in the cytosol. (arm), encoded by ACAA1 or HSD17B10 or HADHA or ACOX3 or ACOT7 or ACOT8 or ACOT2 or ECHS1 or SLC27A1 or HSD17B4 or HADHB or HADH or SLC27A2 or SLC27A3 or AASDH or ACOX1 or ACSF2 or SLC27A4 or ACAA2 or ACSF3 or ACOT1 or AMACR.
- 1.8769e-05 prot_P09110 [extracellular] + pmet_HMR_1069 [cytosol] => 10,11-epoxy-(4Z,7Z)-hexadecadienoic acid [cytosol] + acetyl-CoA [cytosol] + AMP [cytosol] + 2 H+ [cytosol] + H2O2 [cytosol] + NADH [cytosol] + PPi [cytosol]. (No1), encoded by ACAA1.
- 10,11-epoxy-(4Z,7Z)-hexadecadienoic acid + ATP + CoA + H+ + 2 H2O + NAD+ + O2 => pmet_HMR_1070 in the cytosol. (arm), encoded by ACAA1 or HSD17B10 or HADHA or ACOX3 or ACOT7 or ACOT8 or ACOT2 or ECHS1 or SLC27A1 or HSD17B4 or HADHB or HADH or SLC27A2 or SLC27A3 or AASDH or ACOX1 or ACSF2 or SLC27A4 or ACAA2 or ACSF3 or ACOT1 or AMACR.
- 1.8769e-05 prot_P09110 [extracellular] + pmet_HMR_1070 [cytosol] => 8,9-epoxy-(5Z)-tetradecenoic acid [cytosol] + acetyl-CoA [cytosol] + AMP [cytosol] + H2O2 [cytosol] + NADH [cytosol] + PPi [cytosol]. (No1), encoded by ACAA1.
- 1.5288e-07 prot_Q99714 [extracellular] + pmet_HMR_1070 [cytosol] => 8,9-epoxy-(5Z)-tetradecenoic acid [cytosol] + acetyl-CoA [cytosol] + AMP [cytosol] + H2O2 [cytosol] + NADH [cytosol] + PPi [cytosol]. (No2), encoded by HSD17B10.
- 2.3837e-06 prot_P40939 [extracellular] + pmet_HMR_1070 [cytosol] => 8,9-epoxy-(5Z)-tetradecenoic acid [cytosol] + acetyl-CoA [cytosol] + AMP [cytosol] + H2O2 [cytosol] + NADH [cytosol] + PPi [cytosol]. (No3), encoded by HADHA.
- 12.8601 prot_O15254 [extracellular] + pmet_HMR_1070 [cytosol] => 8,9-epoxy-(5Z)-tetradecenoic acid [cytosol] + acetyl-CoA [cytosol] + AMP [cytosol] + H2O2 [cytosol] + NADH [cytosol] + PPi [cytosol]. (No4), encoded by ACOX3.
- 8.4175e-07 prot_O00154 [extracellular] + pmet_HMR_1070 [cytosol] => 8,9-epoxy-(5Z)-tetradecenoic acid [cytosol] + acetyl-CoA [cytosol] + AMP [cytosol] + H2O2 [cytosol] + NADH [cytosol] + PPi [cytosol]. (No5), encoded by ACOT7.
- 1.5964e-07 prot_O14734 [extracellular] + pmet_HMR_1070 [cytosol] => 8,9-epoxy-(5Z)-tetradecenoic acid [cytosol] + acetyl-CoA [cytosol] + AMP [cytosol] + H2O2 [cytosol] + NADH [cytosol] + PPi [cytosol]. (No6), encoded by ACOT8.
- 8.4175e-07 prot_P49753 [extracellular] + pmet_HMR_1070 [cytosol] => 8,9-epoxy-(5Z)-tetradecenoic acid [cytosol] + acetyl-CoA [cytosol] + AMP [cytosol] + H2O2 [cytosol] + NADH [cytosol] + PPi [cytosol]. (No7), encoded by ACOT2.
- 4.9017e-08 prot_P30084 [extracellular] + pmet_HMR_1070 [cytosol] => 8,9-epoxy-(5Z)-tetradecenoic acid [cytosol] + acetyl-CoA [cytosol] + AMP [cytosol] + H2O2 [cytosol] + NADH [cytosol] + PPi [cytosol]. (No8), encoded by ECHS1.
- 4.6296e-05 prot_Q6PCB7 [extracellular] + pmet_HMR_1070 [cytosol] => 8,9-epoxy-(5Z)-tetradecenoic acid [cytosol] + acetyl-CoA [cytosol] + AMP [cytosol] + H2O2 [cytosol] + NADH [cytosol] + PPi [cytosol]. (No9), encoded by SLC27A1.
- 1.4172e-06 prot_P51659 [extracellular] + pmet_HMR_1070 [cytosol] => 8,9-epoxy-(5Z)-tetradecenoic acid [cytosol] + acetyl-CoA [cytosol] + AMP [cytosol] + H2O2 [cytosol] + NADH [cytosol] + PPi [cytosol]. (No10), encoded by HSD17B4.
- 1.8769e-05 prot_P55084 [extracellular] + pmet_HMR_1070 [cytosol] => 8,9-epoxy-(5Z)-tetradecenoic acid [cytosol] + acetyl-CoA [cytosol] + AMP [cytosol] + H2O2 [cytosol] + NADH [cytosol] + PPi [cytosol]. (No11), encoded by HADHB.
- 1.5288e-07 prot_Q16836 [extracellular] + pmet_HMR_1070 [cytosol] => 8,9-epoxy-(5Z)-tetradecenoic acid [cytosol] + acetyl-CoA [cytosol] + AMP [cytosol] + H2O2 [cytosol] + NADH [cytosol] + PPi [cytosol]. (No12), encoded by HADH.
- 0.0095785 prot_O14975 [extracellular] + pmet_HMR_1070 [cytosol] => 8,9-epoxy-(5Z)-tetradecenoic acid [cytosol] + acetyl-CoA [cytosol] + AMP [cytosol] + H2O2 [cytosol] + NADH [cytosol] + PPi [cytosol]. (No13), encoded by SLC27A2.
- 4.6296e-05 prot_Q5K4L6 [extracellular] + pmet_HMR_1070 [cytosol] => 8,9-epoxy-(5Z)-tetradecenoic acid [cytosol] + acetyl-CoA [cytosol] + AMP [cytosol] + H2O2 [cytosol] + NADH [cytosol] + PPi [cytosol]. (No14), encoded by SLC27A3.
- 4.6296e-05 prot_Q4L235 [extracellular] + pmet_HMR_1070 [cytosol] => 8,9-epoxy-(5Z)-tetradecenoic acid [cytosol] + acetyl-CoA [cytosol] + AMP [cytosol] + H2O2 [cytosol] + NADH [cytosol] + PPi [cytosol]. (No15), encoded by AASDH.
- 12.8601 prot_Q15067 [extracellular] + pmet_HMR_1070 [cytosol] => 8,9-epoxy-(5Z)-tetradecenoic acid [cytosol] + acetyl-CoA [cytosol] + AMP [cytosol] + H2O2 [cytosol] + NADH [cytosol] + PPi [cytosol]. (No16), encoded by ACOX1.
- 4.6296e-05 prot_Q96CM8 [extracellular] + pmet_HMR_1070 [cytosol] => 8,9-epoxy-(5Z)-tetradecenoic acid [cytosol] + acetyl-CoA [cytosol] + AMP [cytosol] + H2O2 [cytosol] + NADH [cytosol] + PPi [cytosol]. (No17), encoded by ACSF2.
- 4.6296e-05 prot_Q6P1M0 [extracellular] + pmet_HMR_1070 [cytosol] => 8,9-epoxy-(5Z)-tetradecenoic acid [cytosol] + acetyl-CoA [cytosol] + AMP [cytosol] + H2O2 [cytosol] + NADH [cytosol] + PPi [cytosol]. (No18), encoded by SLC27A4.
- 1.8769e-05 prot_P42765 [extracellular] + pmet_HMR_1070 [cytosol] => 8,9-epoxy-(5Z)-tetradecenoic acid [cytosol] + acetyl-CoA [cytosol] + AMP [cytosol] + H2O2 [cytosol] + NADH [cytosol] + PPi [cytosol]. (No19), encoded by ACAA2.
- 4.6296e-05 prot_Q4G176 [extracellular] + pmet_HMR_1070 [cytosol] => 8,9-epoxy-(5Z)-tetradecenoic acid [cytosol] + acetyl-CoA [cytosol] + AMP [cytosol] + H2O2 [cytosol] + NADH [cytosol] + PPi [cytosol]. (No20), encoded by ACSF3.
- 8.4175e-07 prot_Q86TX2 [extracellular] + pmet_HMR_1070 [cytosol] => 8,9-epoxy-(5Z)-tetradecenoic acid [cytosol] + acetyl-CoA [cytosol] + AMP [cytosol] + H2O2 [cytosol] + NADH [cytosol] + PPi [cytosol]. (No21), encoded by ACOT1.
- 4.5612e-06 prot_Q9UHK6 [extracellular] + pmet_HMR_1070 [cytosol] => 8,9-epoxy-(5Z)-tetradecenoic acid [cytosol] + acetyl-CoA [cytosol] + AMP [cytosol] + H2O2 [cytosol] + NADH [cytosol] + PPi [cytosol]. (No22), encoded by AMACR.
- 1.5288e-07 prot_Q99714 [extracellular] + pmet_HMR_1069 [cytosol] => 10,11-epoxy-(4Z,7Z)-hexadecadienoic acid [cytosol] + acetyl-CoA [cytosol] + AMP [cytosol] + 2 H+ [cytosol] + H2O2 [cytosol] + NADH [cytosol] + PPi [cytosol]. (No2), encoded by HSD17B10.
- 2.3837e-06 prot_P40939 [extracellular] + pmet_HMR_1069 [cytosol] => 10,11-epoxy-(4Z,7Z)-hexadecadienoic acid [cytosol] + acetyl-CoA [cytosol] + AMP [cytosol] + 2 H+ [cytosol] + H2O2 [cytosol] + NADH [cytosol] + PPi [cytosol]. (No3), encoded by HADHA.
- 12.8601 prot_O15254 [extracellular] + pmet_HMR_1069 [cytosol] => 10,11-epoxy-(4Z,7Z)-hexadecadienoic acid [cytosol] + acetyl-CoA [cytosol] + AMP [cytosol] + 2 H+ [cytosol] + H2O2 [cytosol] + NADH [cytosol] + PPi [cytosol]. (No4), encoded by ACOX3.
- 8.4175e-07 prot_O00154 [extracellular] + pmet_HMR_1069 [cytosol] => 10,11-epoxy-(4Z,7Z)-hexadecadienoic acid [cytosol] + acetyl-CoA [cytosol] + AMP [cytosol] + 2 H+ [cytosol] + H2O2 [cytosol] + NADH [cytosol] + PPi [cytosol]. (No5), encoded by ACOT7.
- 1.5964e-07 prot_O14734 [extracellular] + pmet_HMR_1069 [cytosol] => 10,11-epoxy-(4Z,7Z)-hexadecadienoic acid [cytosol] + acetyl-CoA [cytosol] + AMP [cytosol] + 2 H+ [cytosol] + H2O2 [cytosol] + NADH [cytosol] + PPi [cytosol]. (No6), encoded by ACOT8.
- 8.4175e-07 prot_P49753 [extracellular] + pmet_HMR_1069 [cytosol] => 10,11-epoxy-(4Z,7Z)-hexadecadienoic acid [cytosol] + acetyl-CoA [cytosol] + AMP [cytosol] + 2 H+ [cytosol] + H2O2 [cytosol] + NADH [cytosol] + PPi [cytosol]. (No7), encoded by ACOT2.
- 4.9017e-08 prot_P30084 [extracellular] + pmet_HMR_1069 [cytosol] => 10,11-epoxy-(4Z,7Z)-hexadecadienoic acid [cytosol] + acetyl-CoA [cytosol] + AMP [cytosol] + 2 H+ [cytosol] + H2O2 [cytosol] + NADH [cytosol] + PPi [cytosol]. (No8), encoded by ECHS1.
- 4.6296e-05 prot_Q6PCB7 [extracellular] + pmet_HMR_1069 [cytosol] => 10,11-epoxy-(4Z,7Z)-hexadecadienoic acid [cytosol] + acetyl-CoA [cytosol] + AMP [cytosol] + 2 H+ [cytosol] + H2O2 [cytosol] + NADH [cytosol] + PPi [cytosol]. (No9), encoded by SLC27A1.
- 1.4172e-06 prot_P51659 [extracellular] + pmet_HMR_1069 [cytosol] => 10,11-epoxy-(4Z,7Z)-hexadecadienoic acid [cytosol] + acetyl-CoA [cytosol] + AMP [cytosol] + 2 H+ [cytosol] + H2O2 [cytosol] + NADH [cytosol] + PPi [cytosol]. (No10), encoded by HSD17B4.
- 1.8769e-05 prot_P55084 [extracellular] + pmet_HMR_1069 [cytosol] => 10,11-epoxy-(4Z,7Z)-hexadecadienoic acid [cytosol] + acetyl-CoA [cytosol] + AMP [cytosol] + 2 H+ [cytosol] + H2O2 [cytosol] + NADH [cytosol] + PPi [cytosol]. (No11), encoded by HADHB.
- 1.5288e-07 prot_Q16836 [extracellular] + pmet_HMR_1069 [cytosol] => 10,11-epoxy-(4Z,7Z)-hexadecadienoic acid [cytosol] + acetyl-CoA [cytosol] + AMP [cytosol] + 2 H+ [cytosol] + H2O2 [cytosol] + NADH [cytosol] + PPi [cytosol]. (No12), encoded by HADH.
- 0.0095785 prot_O14975 [extracellular] + pmet_HMR_1069 [cytosol] => 10,11-epoxy-(4Z,7Z)-hexadecadienoic acid [cytosol] + acetyl-CoA [cytosol] + AMP [cytosol] + 2 H+ [cytosol] + H2O2 [cytosol] + NADH [cytosol] + PPi [cytosol]. (No13), encoded by SLC27A2.
- 4.6296e-05 prot_Q5K4L6 [extracellular] + pmet_HMR_1069 [cytosol] => 10,11-epoxy-(4Z,7Z)-hexadecadienoic acid [cytosol] + acetyl-CoA [cytosol] + AMP [cytosol] + 2 H+ [cytosol] + H2O2 [cytosol] + NADH [cytosol] + PPi [cytosol]. (No14), encoded by SLC27A3.
- 4.6296e-05 prot_Q4L235 [extracellular] + pmet_HMR_1069 [cytosol] => 10,11-epoxy-(4Z,7Z)-hexadecadienoic acid [cytosol] + acetyl-CoA [cytosol] + AMP [cytosol] + 2 H+ [cytosol] + H2O2 [cytosol] + NADH [cytosol] + PPi [cytosol]. (No15), encoded by AASDH.
- 12.8601 prot_Q15067 [extracellular] + pmet_HMR_1069 [cytosol] => 10,11-epoxy-(4Z,7Z)-hexadecadienoic acid [cytosol] + acetyl-CoA [cytosol] + AMP [cytosol] + 2 H+ [cytosol] + H2O2 [cytosol] + NADH [cytosol] + PPi [cytosol]. (No16), encoded by ACOX1.
- 4.6296e-05 prot_Q96CM8 [extracellular] + pmet_HMR_1069 [cytosol] => 10,11-epoxy-(4Z,7Z)-hexadecadienoic acid [cytosol] + acetyl-CoA [cytosol] + AMP [cytosol] + 2 H+ [cytosol] + H2O2 [cytosol] + NADH [cytosol] + PPi [cytosol]. (No17), encoded by ACSF2.
- 4.6296e-05 prot_Q6P1M0 [extracellular] + pmet_HMR_1069 [cytosol] => 10,11-epoxy-(4Z,7Z)-hexadecadienoic acid [cytosol] + acetyl-CoA [cytosol] + AMP [cytosol] + 2 H+ [cytosol] + H2O2 [cytosol] + NADH [cytosol] + PPi [cytosol]. (No18), encoded by SLC27A4.
- 1.8769e-05 prot_P42765 [extracellular] + pmet_HMR_1069 [cytosol] => 10,11-epoxy-(4Z,7Z)-hexadecadienoic acid [cytosol] + acetyl-CoA [cytosol] + AMP [cytosol] + 2 H+ [cytosol] + H2O2 [cytosol] + NADH [cytosol] + PPi [cytosol]. (No19), encoded by ACAA2.
- 4.6296e-05 prot_Q4G176 [extracellular] + pmet_HMR_1069 [cytosol] => 10,11-epoxy-(4Z,7Z)-hexadecadienoic acid [cytosol] + acetyl-CoA [cytosol] + AMP [cytosol] + 2 H+ [cytosol] + H2O2 [cytosol] + NADH [cytosol] + PPi [cytosol]. (No20), encoded by ACSF3.
- 8.4175e-07 prot_Q86TX2 [extracellular] + pmet_HMR_1069 [cytosol] => 10,11-epoxy-(4Z,7Z)-hexadecadienoic acid [cytosol] + acetyl-CoA [cytosol] + AMP [cytosol] + 2 H+ [cytosol] + H2O2 [cytosol] + NADH [cytosol] + PPi [cytosol]. (No21), encoded by ACOT1.
- 4.5612e-06 prot_Q9UHK6 [extracellular] + pmet_HMR_1069 [cytosol] => 10,11-epoxy-(4Z,7Z)-hexadecadienoic acid [cytosol] + acetyl-CoA [cytosol] + AMP [cytosol] + 2 H+ [cytosol] + H2O2 [cytosol] + NADH [cytosol] + PPi [cytosol]. (No22), encoded by AMACR.
- 1.5288e-07 prot_Q99714 [extracellular] + pmet_HMR_1068 [cytosol] => 12,13-epoxy-(6Z,9Z)-octadecadienoic acid [cytosol] + acetyl-CoA [cytosol] + AMP [cytosol] + H2O2 [cytosol] + NADH [cytosol] + PPi [cytosol]. (No2), encoded by HSD17B10.
- 2.3837e-06 prot_P40939 [extracellular] + pmet_HMR_1068 [cytosol] => 12,13-epoxy-(6Z,9Z)-octadecadienoic acid [cytosol] + acetyl-CoA [cytosol] + AMP [cytosol] + H2O2 [cytosol] + NADH [cytosol] + PPi [cytosol]. (No3), encoded by HADHA.
- 12.8601 prot_O15254 [extracellular] + pmet_HMR_1068 [cytosol] => 12,13-epoxy-(6Z,9Z)-octadecadienoic acid [cytosol] + acetyl-CoA [cytosol] + AMP [cytosol] + H2O2 [cytosol] + NADH [cytosol] + PPi [cytosol]. (No4), encoded by ACOX3.
- 8.4175e-07 prot_O00154 [extracellular] + pmet_HMR_1068 [cytosol] => 12,13-epoxy-(6Z,9Z)-octadecadienoic acid [cytosol] + acetyl-CoA [cytosol] + AMP [cytosol] + H2O2 [cytosol] + NADH [cytosol] + PPi [cytosol]. (No5), encoded by ACOT7.
- 1.5964e-07 prot_O14734 [extracellular] + pmet_HMR_1068 [cytosol] => 12,13-epoxy-(6Z,9Z)-octadecadienoic acid [cytosol] + acetyl-CoA [cytosol] + AMP [cytosol] + H2O2 [cytosol] + NADH [cytosol] + PPi [cytosol]. (No6), encoded by ACOT8.
- 8.4175e-07 prot_P49753 [extracellular] + pmet_HMR_1068 [cytosol] => 12,13-epoxy-(6Z,9Z)-octadecadienoic acid [cytosol] + acetyl-CoA [cytosol] + AMP [cytosol] + H2O2 [cytosol] + NADH [cytosol] + PPi [cytosol]. (No7), encoded by ACOT2.
- 4.9017e-08 prot_P30084 [extracellular] + pmet_HMR_1068 [cytosol] => 12,13-epoxy-(6Z,9Z)-octadecadienoic acid [cytosol] + acetyl-CoA [cytosol] + AMP [cytosol] + H2O2 [cytosol] + NADH [cytosol] + PPi [cytosol]. (No8), encoded by ECHS1.
- 4.6296e-05 prot_Q6PCB7 [extracellular] + pmet_HMR_1068 [cytosol] => 12,13-epoxy-(6Z,9Z)-octadecadienoic acid [cytosol] + acetyl-CoA [cytosol] + AMP [cytosol] + H2O2 [cytosol] + NADH [cytosol] + PPi [cytosol]. (No9), encoded by SLC27A1.
- 1.4172e-06 prot_P51659 [extracellular] + pmet_HMR_1068 [cytosol] => 12,13-epoxy-(6Z,9Z)-octadecadienoic acid [cytosol] + acetyl-CoA [cytosol] + AMP [cytosol] + H2O2 [cytosol] + NADH [cytosol] + PPi [cytosol]. (No10), encoded by HSD17B4.
- 1.8769e-05 prot_P55084 [extracellular] + pmet_HMR_1068 [cytosol] => 12,13-epoxy-(6Z,9Z)-octadecadienoic acid [cytosol] + acetyl-CoA [cytosol] + AMP [cytosol] + H2O2 [cytosol] + NADH [cytosol] + PPi [cytosol]. (No11), encoded by HADHB.
- 1.5288e-07 prot_Q16836 [extracellular] + pmet_HMR_1068 [cytosol] => 12,13-epoxy-(6Z,9Z)-octadecadienoic acid [cytosol] + acetyl-CoA [cytosol] + AMP [cytosol] + H2O2 [cytosol] + NADH [cytosol] + PPi [cytosol]. (No12), encoded by HADH.
- 0.0095785 prot_O14975 [extracellular] + pmet_HMR_1068 [cytosol] => 12,13-epoxy-(6Z,9Z)-octadecadienoic acid [cytosol] + acetyl-CoA [cytosol] + AMP [cytosol] + H2O2 [cytosol] + NADH [cytosol] + PPi [cytosol]. (No13), encoded by SLC27A2.
- 4.6296e-05 prot_Q5K4L6 [extracellular] + pmet_HMR_1068 [cytosol] => 12,13-epoxy-(6Z,9Z)-octadecadienoic acid [cytosol] + acetyl-CoA [cytosol] + AMP [cytosol] + H2O2 [cytosol] + NADH [cytosol] + PPi [cytosol]. (No14), encoded by SLC27A3.
- 4.6296e-05 prot_Q4L235 [extracellular] + pmet_HMR_1068 [cytosol] => 12,13-epoxy-(6Z,9Z)-octadecadienoic acid [cytosol] + acetyl-CoA [cytosol] + AMP [cytosol] + H2O2 [cytosol] + NADH [cytosol] + PPi [cytosol]. (No15), encoded by AASDH.
- 12.8601 prot_Q15067 [extracellular] + pmet_HMR_1068 [cytosol] => 12,13-epoxy-(6Z,9Z)-octadecadienoic acid [cytosol] + acetyl-CoA [cytosol] + AMP [cytosol] + H2O2 [cytosol] + NADH [cytosol] + PPi [cytosol]. (No16), encoded by ACOX1.
- 4.6296e-05 prot_Q96CM8 [extracellular] + pmet_HMR_1068 [cytosol] => 12,13-epoxy-(6Z,9Z)-octadecadienoic acid [cytosol] + acetyl-CoA [cytosol] + AMP [cytosol] + H2O2 [cytosol] + NADH [cytosol] + PPi [cytosol]. (No17), encoded by ACSF2.
- 4.6296e-05 prot_Q6P1M0 [extracellular] + pmet_HMR_1068 [cytosol] => 12,13-epoxy-(6Z,9Z)-octadecadienoic acid [cytosol] + acetyl-CoA [cytosol] + AMP [cytosol] + H2O2 [cytosol] + NADH [cytosol] + PPi [cytosol]. (No18), encoded by SLC27A4.
- 1.8769e-05 prot_P42765 [extracellular] + pmet_HMR_1068 [cytosol] => 12,13-epoxy-(6Z,9Z)-octadecadienoic acid [cytosol] + acetyl-CoA [cytosol] + AMP [cytosol] + H2O2 [cytosol] + NADH [cytosol] + PPi [cytosol]. (No19), encoded by ACAA2.
- 4.6296e-05 prot_Q4G176 [extracellular] + pmet_HMR_1068 [cytosol] => 12,13-epoxy-(6Z,9Z)-octadecadienoic acid [cytosol] + acetyl-CoA [cytosol] + AMP [cytosol] + H2O2 [cytosol] + NADH [cytosol] + PPi [cytosol]. (No20), encoded by ACSF3.
- 8.4175e-07 prot_Q86TX2 [extracellular] + pmet_HMR_1068 [cytosol] => 12,13-epoxy-(6Z,9Z)-octadecadienoic acid [cytosol] + acetyl-CoA [cytosol] + AMP [cytosol] + H2O2 [cytosol] + NADH [cytosol] + PPi [cytosol]. (No21), encoded by ACOT1.
- 4.5612e-06 prot_Q9UHK6 [extracellular] + pmet_HMR_1068 [cytosol] => 12,13-epoxy-(6Z,9Z)-octadecadienoic acid [cytosol] + acetyl-CoA [cytosol] + AMP [cytosol] + H2O2 [cytosol] + NADH [cytosol] + PPi [cytosol]. (No22), encoded by AMACR.
- 2.1786e-05 prot_P20815 [extracellular] + pmet_HMR_0954 [cytosol] => 14,15-EET [cytosol] + H2O [cytosol] + NADP+ [cytosol]. (No2), encoded by CYP3A5.
- 1.177e-05 prot_P05181 [extracellular] + pmet_HMR_0954 [cytosol] => 14,15-EET [cytosol] + H2O [cytosol] + NADP+ [cytosol]. (No3), encoded by CYP2E1.
- 2.1786e-05 prot_P51589 [extracellular] + pmet_HMR_0954 [cytosol] => 14,15-EET [cytosol] + H2O [cytosol] + NADP+ [cytosol]. (No4), encoded by CYP2J2.
- 2.1786e-05 prot_Q16678 [extracellular] + pmet_HMR_0954 [cytosol] => 14,15-EET [cytosol] + H2O [cytosol] + NADP+ [cytosol]. (No5), encoded by CYP1B1.
- arachidonate + FADH2 + O2 => pmet_HMR_0955 in the cytosol. (arm), encoded by CYP2D6 or CYP3A5 or CYP2E1 or CYP2J2 or CYP1B1 or CYP3A7-CYP3A51P.
- 2.2694e-06 prot_P10635 [extracellular] + pmet_HMR_0955 [cytosol] => 14,15-EET [cytosol] + FAD [cytosol] + H2O [cytosol]. (No1), encoded by CYP2D6.
- 2.2694e-06 prot_P20815 [extracellular] + pmet_HMR_0955 [cytosol] => 14,15-EET [cytosol] + FAD [cytosol] + H2O [cytosol]. (No2), encoded by CYP3A5.
- 1.7147e-05 prot_P05181 [extracellular] + pmet_HMR_0955 [cytosol] => 14,15-EET [cytosol] + FAD [cytosol] + H2O [cytosol]. (No3), encoded by CYP2E1.
- 2.2694e-06 prot_P51589 [extracellular] + pmet_HMR_0955 [cytosol] => 14,15-EET [cytosol] + FAD [cytosol] + H2O [cytosol]. (No4), encoded by CYP2J2.
- 2.2694e-06 prot_Q16678 [extracellular] + pmet_HMR_0955 [cytosol] => 14,15-EET [cytosol] + FAD [cytosol] + H2O [cytosol]. (No5), encoded by CYP1B1.
- arachidonate + FADH2 + O2 => pmet_HMR_0956 in the endoplasmic reticulum. (arm), encoded by CYP2D6 or CYP3A5 or CYP2E1 or CYP2J2 or CYP1B1 or CYP3A7-CYP3A51P.
- 2.2694e-06 prot_P10635 [extracellular] + pmet_HMR_0956 [endoplasmic reticulum] => 14,15-EET [endoplasmic reticulum] + FAD [endoplasmic reticulum] + H2O [endoplasmic reticulum]. (No1), encoded by CYP2D6.
- 2.2694e-06 prot_P20815 [extracellular] + pmet_HMR_0956 [endoplasmic reticulum] => 14,15-EET [endoplasmic reticulum] + FAD [endoplasmic reticulum] + H2O [endoplasmic reticulum]. (No2), encoded by CYP3A5.
- 1.7147e-05 prot_P05181 [extracellular] + pmet_HMR_0956 [endoplasmic reticulum] => 14,15-EET [endoplasmic reticulum] + FAD [endoplasmic reticulum] + H2O [endoplasmic reticulum]. (No3), encoded by CYP2E1.
- 2.2694e-06 prot_P51589 [extracellular] + pmet_HMR_0956 [endoplasmic reticulum] => 14,15-EET [endoplasmic reticulum] + FAD [endoplasmic reticulum] + H2O [endoplasmic reticulum]. (No4), encoded by CYP2J2.
- 2.2694e-06 prot_Q16678 [extracellular] + pmet_HMR_0956 [endoplasmic reticulum] => 14,15-EET [endoplasmic reticulum] + FAD [endoplasmic reticulum] + H2O [endoplasmic reticulum]. (No5), encoded by CYP1B1.
- 5(S)-HPETE [cytosol] + 0.034722 prot_P09917 [extracellular] => H2O [cytosol] + leukotriene A4 [cytosol]. (No1), encoded by ALOX5.
- 5(S)-HPETE + 2 GSH => pmet_HMR_0963 in the mitochondria. (arm), encoded by PRDX6 or GPX4 or GPX1.
- 1.3275e-08 prot_P30041 [extracellular] + pmet_HMR_0963 [mitochondria] => 5(S)-HETE [mitochondria] + GSSG [mitochondria] + H2O [mitochondria]. (No1), encoded by PRDX6.
- 5(S)-HETE [mitochondria] + NADP+ [mitochondria] + 1.1431e-06 prot_Q9BTZ2 [extracellular] => H+ [mitochondria] + NADPH [mitochondria] + 5-oxo-ETE [mitochondria]. Carbonyl Reductase (NADPH) (No1), encoded by DHRS4.
- O2 + 2 5-oxo-ETE => 2 5-oxo-12-HETE in the mitochondria. Arachidonate 12-Lipoxygenase (EC 1.13.11.31), no gene assigned.
- H+ [mitochondria] + NADPH [mitochondria] + 5-oxo-12-HETE [mitochondria] + 1.5518e-06 prot_Q9BTZ2 [extracellular] => leukotriene B4 [mitochondria] + NADP+ [mitochondria]. Carbonyl Reductase (NADPH) (reversible) (No1), encoded by DHRS4.
- leukotriene B4 [mitochondria] + NADP+ [mitochondria] + 1.1431e-06 prot_Q9BTZ2 [extracellular] => H+ [mitochondria] + NADPH [mitochondria] + 5-oxo-12-HETE [mitochondria]. Carbonyl Reductase (NADPH) (No1), encoded by DHRS4.
- H+ [mitochondria] + NADPH [mitochondria] + 5-oxo-ETE [mitochondria] + 1.5518e-06 prot_Q9BTZ2 [extracellular] => 5(S)-HETE [mitochondria] + NADP+ [mitochondria]. Carbonyl Reductase (NADPH) (reversible) (No1), encoded by DHRS4.
- 3.0525e-06 prot_P36969 [extracellular] + pmet_HMR_0963 [mitochondria] => 5(S)-HETE [mitochondria] + GSSG [mitochondria] + H2O [mitochondria]. (No2), encoded by GPX4.
- 1.3607e-06 prot_P07203 [extracellular] + pmet_HMR_0963 [mitochondria] => 5(S)-HETE [mitochondria] + GSSG [mitochondria] + H2O [mitochondria]. (No3), encoded by GPX1.
- arachidonyl-CoA + H2O => pmet_HMR_3015 in the peroxisome. (arm), encoded by ACOT7 or ACOT2 or PPT1 or ACOT1.
- 8.4175e-07 prot_O00154 [extracellular] + pmet_HMR_3015 [peroxisome] => arachidonate [peroxisome] + CoA [peroxisome] + H+ [peroxisome]. (No1), encoded by ACOT7.
- 8.4175e-07 prot_P49753 [extracellular] + pmet_HMR_3015 [peroxisome] => arachidonate [peroxisome] + CoA [peroxisome] + H+ [peroxisome]. (No2), encoded by ACOT2.
- 2.442e-05 prot_P50897 [extracellular] + pmet_HMR_3015 [peroxisome] => arachidonate [peroxisome] + CoA [peroxisome] + H+ [peroxisome]. (No3), encoded by PPT1.
- 8.4175e-07 prot_Q86TX2 [extracellular] + pmet_HMR_3015 [peroxisome] => arachidonate [peroxisome] + CoA [peroxisome] + H+ [peroxisome]. (No4), encoded by ACOT1.
- 5-oxo-12-HETE => 5-oxo-6-trans-LTB4 in the cytosol. HMR 0979, no gene assigned.
- 5-oxo-6-trans-LTB4 => 5-oxo-12-HETE in the cytosol. (reversible), no gene assigned.
- 5-oxo-12-HETE + H+ + NADPH => pmet_HMR_0980_REV in the cytosol. (reversible) (arm), encoded by DHRS4 or CBR3.
- 1.5518e-06 prot_Q9BTZ2 [extracellular] + pmet_HMR_0980_REV [cytosol] => 5,12-DiHETE [cytosol] + NADP+ [cytosol]. (reversible) (No1), encoded by DHRS4.
- 5,12-DiHETE + NADP+ => pmet_HMR_0980 in the cytosol. (arm), encoded by DHRS4 or CBR3.
- 1.1431e-06 prot_Q9BTZ2 [extracellular] + pmet_HMR_0980 [cytosol] => 5-oxo-12-HETE [cytosol] + H+ [cytosol] + NADPH [cytosol]. (No1), encoded by DHRS4.
- 5-oxo-12-HETE [cytosol] + H+ [cytosol] + NADPH [cytosol] + 1.5518e-06 prot_O75828 [extracellular] => leukotriene B4 [cytosol] + NADP+ [cytosol]. Carbonyl Reductase (NADPH) (reversible) (No1), encoded by CBR3.
- leukotriene B4 [cytosol] + NADP+ [cytosol] + 1.1431e-06 prot_O75828 [extracellular] => 5-oxo-12-HETE [cytosol] + H+ [cytosol] + NADPH [cytosol]. Carbonyl Reductase (NADPH) (No1), encoded by CBR3.
- 1.1431e-06 prot_O75828 [extracellular] + pmet_HMR_0980 [cytosol] => 5-oxo-12-HETE [cytosol] + H+ [cytosol] + NADPH [cytosol]. (No2), encoded by CBR3.
- 1.5518e-06 prot_O75828 [extracellular] + pmet_HMR_0980_REV [cytosol] => 5,12-DiHETE [cytosol] + NADP+ [cytosol]. (reversible) (No2), encoded by CBR3.
- 5(S)-HPETE + 2 GSH => pmet_HMR_0960 in the cytosol. (arm), encoded by PRDX6 or GPX4 or GPX1.
- 1.3275e-08 prot_P30041 [extracellular] + pmet_HMR_0960 [cytosol] => 5(S)-HETE [cytosol] + GSSG [cytosol] + H2O [cytosol]. (No1), encoded by PRDX6.
- 5(S)-HETE [cytosol] + 2 H+ [cytosol] + O2 [cytosol] + 0.034722 prot_P09917 [extracellular] => 5,15-DiHETE [cytosol] + H2O [cytosol]. (No1), encoded by ALOX5.
- 5(S)-HETE + NADP+ => pmet_HMR_0973 in the cytosol. (arm), encoded by DHRS4 or CBR3.
- 1.1431e-06 prot_Q9BTZ2 [extracellular] + pmet_HMR_0973 [cytosol] => 5-oxo-ETE [cytosol] + H+ [cytosol] + NADPH [cytosol]. (No1), encoded by DHRS4.
- 5-oxo-ETE + H+ + NADPH => pmet_HMR_0973_REV in the cytosol. (reversible) (arm), encoded by DHRS4 or CBR3.
- 1.5518e-06 prot_Q9BTZ2 [extracellular] + pmet_HMR_0973_REV [cytosol] => 5(S)-HETE [cytosol] + NADP+ [cytosol]. (reversible) (No1), encoded by DHRS4.
- 1.5518e-06 prot_O75828 [extracellular] + pmet_HMR_0973_REV [cytosol] => 5(S)-HETE [cytosol] + NADP+ [cytosol]. (reversible) (No2), encoded by CBR3.
- 1.1431e-06 prot_O75828 [extracellular] + pmet_HMR_0973 [cytosol] => 5-oxo-ETE [cytosol] + H+ [cytosol] + NADPH [cytosol]. (No2), encoded by CBR3.
- 3.0525e-06 prot_P36969 [extracellular] + pmet_HMR_0960 [cytosol] => 5(S)-HETE [cytosol] + GSSG [cytosol] + H2O [cytosol]. (No2), encoded by GPX4.
- 1.3607e-06 prot_P07203 [extracellular] + pmet_HMR_0960 [cytosol] => 5(S)-HETE [cytosol] + GSSG [cytosol] + H2O [cytosol]. (No3), encoded by GPX1.
- 15(S)-HPETE => pmet_HMR_0991 in the cytosol. (arm), encoded by CYP2D6 or CYP3A5 or CYP2E1 or CYP2J2 or CYP1B1.
- 2.2694e-06 prot_P10635 [extracellular] + pmet_HMR_0991 [cytosol] => 15H-11,12-EETA [cytosol]. (No1), encoded by CYP2D6.
- 15H-11,12-EETA => pmet_HMR_0991_REV in the cytosol. (reversible) (arm), encoded by CYP2D6 or CYP3A5 or CYP2E1 or CYP2J2 or CYP1B1.
- 2.2694e-06 prot_P10635 [extracellular] + pmet_HMR_0991_REV [cytosol] => 15(S)-HPETE [cytosol]. (reversible) (No1), encoded by CYP2D6.
- 15(S)-HPETE => pmet_HMR_0993_REV in the cytosol. (reversible) (arm), encoded by CYP2D6 or CYP3A5 or CYP2E1 or CYP2J2 or CYP1B1.
- 2.2694e-06 prot_P10635 [extracellular] + pmet_HMR_0993_REV [cytosol] => 11h-14,15-EETA [cytosol]. (reversible) (No1), encoded by CYP2D6.
- 11h-14,15-EETA => pmet_HMR_0993 in the cytosol. (arm), encoded by CYP2D6 or CYP3A5 or CYP2E1 or CYP2J2 or CYP1B1.
- 2.2694e-06 prot_P10635 [extracellular] + pmet_HMR_0993 [cytosol] => 15(S)-HPETE [cytosol]. (No1), encoded by CYP2D6.
- 2.2694e-06 prot_P20815 [extracellular] + pmet_HMR_0993 [cytosol] => 15(S)-HPETE [cytosol]. (No2), encoded by CYP3A5.
- 6.5669e-06 prot_P05181 [extracellular] + pmet_HMR_0993 [cytosol] => 15(S)-HPETE [cytosol]. (No3), encoded by CYP2E1.
- 2.2694e-06 prot_P51589 [extracellular] + pmet_HMR_0993 [cytosol] => 15(S)-HPETE [cytosol]. (No4), encoded by CYP2J2.